One subsystem of Path2Models BMID000000142616, a genome-scale metabolic model of Saccharothrix espanaensis (strain ATCC 51144 / DSM 44229 / JCM 9112 / NBRC 15066 / NRRL 15764): 20 reactions and 17 genes.
The model assigns no subsystems; reactions are grouped by the KEGG pathway of their KEGG reaction, so a group may be only a fragment of its pathway. Arrows are two-way because the pipeline did not curate directions.

reaction | equation | compartment | EC | gene rule | PMID
butanoyl-CoA:acetyl-CoA C-butanoyltransferase | CoA + 3-oxohexanoyl-CoA <=> acetyl-CoA(4-) + butanoyl-CoA | intracellular | 2.3.1.155, 2.3.1.16, 2.3.1.9 | BN6_07730 or BN6_67940 or BN6_73090 or BN6_83710 | -
(S)-hydroxyhexanoyl-CoA:NAD+ oxidoreductase | H(+) + NADH(2-) + 3-oxohexanoyl-CoA <=> (S)-3-hydroxyhexanoyl-CoA + NAD(+) | intracellular | 1.1.1.211, 1.1.1.35 | BN6_67950 | -
(S)-Hydroxyhexanoyl-CoA hydro-lyase | H2O + trans-hex-2-enoyl-CoA <=> (S)-3-hydroxyhexanoyl-CoA | intracellular | 4.2.1.-, 4.2.1.17, 4.2.1.74 | BN6_28210 or BN6_67950 or BN6_72690 or BN6_74880 or BN6_80150 | -
(S)-hydroxyoctanoyl-CoA:NAD+ oxidoreductase | H(+) + NADH(2-) + 3-oxooctanoyl-CoA <=> (S)-3-hydroxyoctanoyl-CoA + NAD(+) | intracellular | 1.1.1.211, 1.1.1.35 | BN6_67950 | -
(S)-Hydroxyoctanoyl-CoA hydro-lyase | H2O + trans-oct-2-enoyl-CoA <=> (S)-3-hydroxyoctanoyl-CoA | intracellular | 4.2.1.17, 4.2.1.74 | BN6_28210 or BN6_67950 or BN6_72690 or BN6_74880 or BN6_80150 | -
(S)-hydroxydecanoyl-CoA:NAD+ oxidoreductase | H(+) + NADH(2-) + 3-oxodecanoyl-CoA <=> (S)-3-hydroxydecanoyl-CoA + NAD(+) | intracellular | 1.1.1.211, 1.1.1.35 | BN6_67950 | -
(S)-Hydroxydecanoyl-CoA hydro-lyase | H2O + trans-dec-2-enoyl-CoA <=> (S)-3-hydroxydecanoyl-CoA | intracellular | 4.2.1.17, 4.2.1.74 | BN6_28210 or BN6_67950 or BN6_72690 or BN6_74880 or BN6_80150 | -
(S)-3-hydroxydodecanoyl-CoA:NAD+ oxidoreductase | H(+) + NADH(2-) + 3-oxolauroyl-CoA <=> (S)-3-hydroxylauroyl-CoA + NAD(+) | intracellular | 1.1.1.211, 1.1.1.35 | BN6_67950 | -
(S)-3-Hydroxydodecanoyl-CoA hydro-lyase | H2O + trans-dodec-2-enoyl-CoA(4-) <=> (S)-3-hydroxylauroyl-CoA | intracellular | 4.2.1.17, 4.2.1.74 | BN6_28210 or BN6_67950 or BN6_72690 or BN6_74880 or BN6_80150 | -
(S)-3-Hydroxytetradecanoyl-CoA:NAD+ oxidoreductase | H(+) + NADH(2-) + 3-oxotetradecanoyl-CoA <=> (S)-3-hydroxytetradecanoyl-CoA + NAD(+) | intracellular | 1.1.1.211, 1.1.1.35 | BN6_67950 | -
(S)-3-Hydroxytetradecanoyl-CoA hydro-lyase | H2O + trans-tetradec-2-enoyl-CoA <=> (S)-3-hydroxytetradecanoyl-CoA | intracellular | 4.2.1.17, 4.2.1.74 | BN6_28210 or BN6_67950 or BN6_72690 or BN6_74880 or BN6_80150 | -
(S)-3-Hydroxyhexadecanoyl-CoA:NAD+ oxidoreductase | H(+) + NADH(2-) + 3-oxopalmitoyl-CoA(4-) <=> NAD(+) + (S)-3-hydroxypalmitoyl-CoA | intracellular | 1.1.1.211, 1.1.1.35 | BN6_67950 | -
(S)-3-Hydroxyhexadecanoyl-CoA hydro-lyase | H2O + (E)-hexadec-2-enoyl-CoA <=> (S)-3-hydroxypalmitoyl-CoA | intracellular | 4.2.1.17, 4.2.1.74 | BN6_28210 or BN6_67950 or BN6_72690 or BN6_74880 or BN6_80150 | -
hexadecanoyl-CoA:NADP+ trans-2-oxidoreductase | H(+) + (E)-hexadec-2-enoyl-CoA + NADPH <=> NADP(+) + palmitoyl-CoA | intracellular | 1.3.1.38, 1.3.1.8 | BN6_30630 | -
trans-Tetradec-2-enoyl-CoA reductase | H(+) + NADPH + trans-tetradec-2-enoyl-CoA <=> myristoyl-CoA(4-) + NADP(+) | intracellular | 1.3.1.38, 1.3.1.8 | BN6_30630 | -
trans-Dodec-2-enoyl-CoA reductase | H(+) + NADPH + trans-dodec-2-enoyl-CoA(4-) <=> lauroyl-CoA(4-) + NADP(+) | intracellular | 1.3.1.38, 1.3.1.8 | BN6_30630 | -
trans-Dec-2-enoyl-CoA reductase | H(+) + trans-dec-2-enoyl-CoA + NADPH <=> decanoyl-CoA + NADP(+) | intracellular | 1.3.1.38, 1.3.1.8 | BN6_30630 | -
trans-Oct-2-enoyl-CoA reductase | H(+) + NADPH + trans-oct-2-enoyl-CoA <=> octanoyl-CoA(4-) + NADP(+) | intracellular | 1.3.1.38, 1.3.1.8 | BN6_30630 | -
trans-Hex-2-enoyl-CoA reductase | H(+) + NADPH + trans-hex-2-enoyl-CoA <=> NADP(+) + hexanoyl-CoA | intracellular | 1.3.1.38, 1.3.1.8 | BN6_30630 | -
Palmitoyl-CoA hydrolase | H2O + palmitoyl-CoA <=> H(+) + palmitate + CoA | intracellular | 3.1.2.2, 3.1.2.22 | BN6_68210 or BN6_16370 or BN6_21300 or BN6_39980 or BN6_48510 or BN6_63840 or BN6_80900 | -

Subsystem: Fatty acid elongation